Pathway: Metabolic pathways - Pantoea jilinensis (part 1 of 8)
KEGG pathway pji01100
Organism: Pantoea jilinensis (Prokaryotes > Bacteria > Enterobacteria > Pantoea)
Projected from a reference pathway through KEGG orthologs, so not all of it need apply to this organism.
Only part of this genome's gene assignments is listed here.
Class: Pathway map

[Fatty acid biosynthesis, elongation (module M00083, complete in this genome)]
1. Acetyl-[acyl-carrier protein] + Malonyl-[acyl-carrier protein] <=> Acetoacetyl-[acp]. Reaction R04355.
2. Acetoacetyl-[acp] <=> (3R)-3-Hydroxybutanoyl-[acyl-carrier protein]. (3R)-3-Hydroxybutanoyl-[acyl-carrier protein] + NADP+ <=> Acetoacetyl-[acp] + NADPH + H+ (R04533, EC 1.1.1.100). Catalysed by 3-oxoacyl-[acyl-carrier protein] reductase: fabG (KTJ90_12000), KTJ90_12245, KTJ90_16900.
3. (3R)-3-Hydroxybutanoyl-[acyl-carrier protein] <=> But-2-enoyl-[acyl-carrier protein]. (3R)-3-Hydroxybutanoyl-[acyl-carrier protein] <=> But-2-enoyl-[acyl-carrier protein] + H2O (R04428, EC 4.2.1.59). Catalysed by 3-hydroxyacyl-[acyl-carrier protein] dehydratase / trans-2-decenoyl-[acyl-carrier protein] isomerase: fabA (KTJ90_12590); 3-hydroxyacyl-[acyl-carrier-protein] dehydratase: fabZ (KTJ90_15385).
4. But-2-enoyl-[acyl-carrier protein] <=> Butyryl-[acp]. Butyryl-[acp] + NAD+ <=> But-2-enoyl-[acyl-carrier protein] + NADH + H+ (R04429, EC 1.3.1.9). Catalysed by enoyl-[acyl-carrier protein] reductase I: fabI (KTJ90_09160). Alternatively: Butyryl-[acp] + NADP+ <=> But-2-enoyl-[acyl-carrier protein] + NADPH + H+ (R04430, EC 1.3.1.10). Catalysed by enoyl-[acyl-carrier protein] reductase I: fabI.
5. Butyryl-[acp] + Malonyl-[acyl-carrier protein] <=> 3-Oxohexanoyl-[acp]. Reaction R04952.
6. 3-Oxohexanoyl-[acp] <=> (3R)-3-Hydroxyhexanoyl-[acyl-carrier protein]. (3R)-3-Hydroxyhexanoyl-[acyl-carrier protein] + NADP+ <=> 3-Oxohexanoyl-[acp] + NADPH + H+ (R04953, EC 1.1.1.100). Catalysed by 3-oxoacyl-[acyl-carrier protein] reductase: fabG, KTJ90_12245, KTJ90_16900.
7. (3R)-3-Hydroxyhexanoyl-[acyl-carrier protein] <=> trans-Hex-2-enoyl-[acp]. (3R)-3-Hydroxyhexanoyl-[acyl-carrier protein] <=> trans-Hex-2-enoyl-[acp] + H2O (R04954, EC 4.2.1.59). Catalysed by 3-hydroxyacyl-[acyl-carrier protein] dehydratase / trans-2-decenoyl-[acyl-carrier protein] isomerase: fabA; 3-hydroxyacyl-[acyl-carrier-protein] dehydratase: fabZ.
8. trans-Hex-2-enoyl-[acp] <=> Hexanoyl-[acp]. Hexanoyl-[acp] + NAD+ <=> trans-Hex-2-enoyl-[acp] + NADH + H+ (R04955, EC 1.3.1.9). Catalysed by enoyl-[acyl-carrier protein] reductase I: fabI. Alternatively: Hexanoyl-[acp] + NADP+ <=> trans-Hex-2-enoyl-[acp] + NADPH + H+ (R04956, EC 1.3.1.10). Catalysed by enoyl-[acyl-carrier protein] reductase I: fabI.
9. Hexanoyl-[acp] + Malonyl-[acyl-carrier protein] <=> 3-Oxooctanoyl-[acp]. Reaction R04957.
10. 3-Oxooctanoyl-[acp] <=> (3R)-3-Hydroxyoctanoyl-[acyl-carrier protein]. (3R)-3-Hydroxyoctanoyl-[acyl-carrier protein] + NADP+ <=> 3-Oxooctanoyl-[acp] + NADPH + H+ (R04536, EC 1.1.1.100). Catalysed by 3-oxoacyl-[acyl-carrier protein] reductase: fabG, KTJ90_12245, KTJ90_16900.
11. (3R)-3-Hydroxyoctanoyl-[acyl-carrier protein] <=> trans-Oct-2-enoyl-[acp]. (3R)-3-Hydroxyoctanoyl-[acyl-carrier protein] <=> trans-Oct-2-enoyl-[acp] + H2O (R04537, EC 4.2.1.59). Catalysed by 3-hydroxyacyl-[acyl-carrier protein] dehydratase / trans-2-decenoyl-[acyl-carrier protein] isomerase: fabA; 3-hydroxyacyl-[acyl-carrier-protein] dehydratase: fabZ.
12. trans-Oct-2-enoyl-[acp] <=> Octanoyl-[acp]. Octanoyl-[acp] + NAD+ <=> trans-Oct-2-enoyl-[acp] + NADH + H+ (R04958, EC 1.3.1.9). Catalysed by enoyl-[acyl-carrier protein] reductase I: fabI. Alternatively: Octanoyl-[acp] + NADP+ <=> trans-Oct-2-enoyl-[acp] + NADPH + H+ (R04959, EC 1.3.1.10). Catalysed by enoyl-[acyl-carrier protein] reductase I: fabI.
13. Octanoyl-[acp] + Malonyl-[acyl-carrier protein] <=> 3-Oxodecanoyl-[acp]. Reaction R04960.
14. 3-Oxodecanoyl-[acp] <=> (3R)-3-Hydroxydecanoyl-[acyl-carrier protein]. (3R)-3-Hydroxydecanoyl-[acyl-carrier protein] + NADP+ <=> 3-Oxodecanoyl-[acp] + NADPH (R04534, EC 1.1.1.100). Catalysed by 3-oxoacyl-[acyl-carrier protein] reductase: fabG, KTJ90_12245, KTJ90_16900.
15. (3R)-3-Hydroxydecanoyl-[acyl-carrier protein] <=> trans-Dec-2-enoyl-[acp]. (3R)-3-Hydroxydecanoyl-[acyl-carrier protein] <=> trans-Dec-2-enoyl-[acp] + H2O (R04535, EC 4.2.1.59). Catalysed by 3-hydroxyacyl-[acyl-carrier protein] dehydratase / trans-2-decenoyl-[acyl-carrier protein] isomerase: fabA; 3-hydroxyacyl-[acyl-carrier-protein] dehydratase: fabZ.
16. trans-Dec-2-enoyl-[acp] <=> Decanoyl-[acp]. Decanoyl-[acp] + NAD+ <=> trans-Dec-2-enoyl-[acp] + NADH + H+ (R04961, EC 1.3.1.9). Catalysed by enoyl-[acyl-carrier protein] reductase I: fabI. Alternatively: Decanoyl-[acp] + NADP+ <=> trans-Dec-2-enoyl-[acp] + NADPH + H+ (R04962, EC 1.3.1.10). Catalysed by enoyl-[acyl-carrier protein] reductase I: fabI.
17. Decanoyl-[acp] + Malonyl-[acyl-carrier protein] <=> 3-Oxododecanoyl-[acp]. Reaction R04963.
18. 3-Oxododecanoyl-[acp] <=> (3R)-3-Hydroxydodecanoyl-[acyl-carrier protein]. (3R)-3-Hydroxydodecanoyl-[acyl-carrier protein] + NADP+ <=> 3-Oxododecanoyl-[acp] + NADPH + H+ (R04964, EC 1.1.1.100). Catalysed by 3-oxoacyl-[acyl-carrier protein] reductase: fabG, KTJ90_12245, KTJ90_16900.
19. (3R)-3-Hydroxydodecanoyl-[acyl-carrier protein] <=> trans-Dodec-2-enoyl-[acp]. (3R)-3-Hydroxydodecanoyl-[acyl-carrier protein] <=> trans-Dodec-2-enoyl-[acp] + H2O (R04965, EC 4.2.1.59). Catalysed by 3-hydroxyacyl-[acyl-carrier protein] dehydratase / trans-2-decenoyl-[acyl-carrier protein] isomerase: fabA; 3-hydroxyacyl-[acyl-carrier-protein] dehydratase: fabZ.
20. trans-Dodec-2-enoyl-[acp] <=> Dodecanoyl-[acyl-carrier protein]. Dodecanoyl-[acyl-carrier protein] + NAD+ <=> trans-Dodec-2-enoyl-[acp] + NADH + H+ (R04724, EC 1.3.1.9). Catalysed by enoyl-[acyl-carrier protein] reductase I: fabI. Alternatively: Dodecanoyl-[acyl-carrier protein] + NADP+ <=> trans-Dodec-2-enoyl-[acp] + NADPH + H+ (R04725, EC 1.3.1.10). Catalysed by enoyl-[acyl-carrier protein] reductase I: fabI.
21. Dodecanoyl-[acyl-carrier protein] + Malonyl-[acyl-carrier protein] <=> 3-Oxotetradecanoyl-[acp]. Reaction R04726.
22. 3-Oxotetradecanoyl-[acp] <=> (3R)-3-Hydroxytetradecanoyl-[acyl-carrier protein]. (3R)-3-Hydroxytetradecanoyl-[acyl-carrier protein] + NADP+ <=> 3-Oxotetradecanoyl-[acp] + NADPH + H+ (R04566, EC 1.1.1.100). Catalysed by 3-oxoacyl-[acyl-carrier protein] reductase: fabG, KTJ90_12245, KTJ90_16900.
23. (3R)-3-Hydroxytetradecanoyl-[acyl-carrier protein] <=> trans-Tetradec-2-enoyl-[acp]. (3R)-3-Hydroxytetradecanoyl-[acyl-carrier protein] <=> trans-Tetradec-2-enoyl-[acp] + H2O (R04568, EC 4.2.1.59). Catalysed by 3-hydroxyacyl-[acyl-carrier protein] dehydratase / trans-2-decenoyl-[acyl-carrier protein] isomerase: fabA; 3-hydroxyacyl-[acyl-carrier-protein] dehydratase: fabZ.
24. trans-Tetradec-2-enoyl-[acp] <=> Tetradecanoyl-[acp]. Tetradecanoyl-[acp] + NAD+ <=> trans-Tetradec-2-enoyl-[acp] + NADH + H+ (R04966, EC 1.3.1.9). Catalysed by enoyl-[acyl-carrier protein] reductase I: fabI. Alternatively: Tetradecanoyl-[acp] + NADP+ <=> trans-Tetradec-2-enoyl-[acp] + NADPH + H+ (R04967, EC 1.3.1.10). Catalysed by enoyl-[acyl-carrier protein] reductase I: fabI.
25. Tetradecanoyl-[acp] + Malonyl-[acyl-carrier protein] <=> 3-Oxohexadecanoyl-[acp]. Reaction R04968.
26. 3-Oxohexadecanoyl-[acp] <=> (3R)-3-Hydroxypalmitoyl-[acyl-carrier protein]. (3R)-3-Hydroxypalmitoyl-[acyl-carrier protein] + NADP+ <=> 3-Oxohexadecanoyl-[acp] + NADPH + H+ (R04543, EC 1.1.1.100). Catalysed by 3-oxoacyl-[acyl-carrier protein] reductase: fabG, KTJ90_12245, KTJ90_16900.
27. (3R)-3-Hydroxypalmitoyl-[acyl-carrier protein] <=> trans-Hexadec-2-enoyl-[acp]. (3R)-3-Hydroxypalmitoyl-[acyl-carrier protein] <=> trans-Hexadec-2-enoyl-[acp] + H2O (R04544, EC 4.2.1.59). Catalysed by 3-hydroxyacyl-[acyl-carrier protein] dehydratase / trans-2-decenoyl-[acyl-carrier protein] isomerase: fabA; 3-hydroxyacyl-[acyl-carrier-protein] dehydratase: fabZ.
28. trans-Hexadec-2-enoyl-[acp] <=> Hexadecanoyl-[acp]. Hexadecanoyl-[acp] + NAD+ <=> trans-Hexadec-2-enoyl-[acp] + NADH + H+ (R04969, EC 1.3.1.9). Catalysed by enoyl-[acyl-carrier protein] reductase I: fabI. Alternatively: Hexadecanoyl-[acp] + NADP+ <=> trans-Hexadec-2-enoyl-[acp] + NADPH + H+ (R04970, EC 1.3.1.10). Catalysed by enoyl-[acyl-carrier protein] reductase I: fabI.

[beta-Oxidation (module M00087, complete in this genome)]
1. Palmitoyl-CoA <=> trans-Hexadec-2-enoyl-CoA. Palmitoyl-CoA + FAD <=> trans-Hexadec-2-enoyl-CoA + FADH2 (R01279, EC 1.3.99.-). Catalysed by acyl-CoA dehydrogenase: fadE (KTJ90_15105).
2. trans-Hexadec-2-enoyl-CoA <=> (S)-3-Hydroxyhexadecanoyl-CoA. (S)-3-Hydroxyhexadecanoyl-CoA <=> trans-Hexadec-2-enoyl-CoA + H2O (R04738, EC 4.2.1.17). Catalysed by 3-hydroxyacyl-CoA dehydrogenase / enoyl-CoA hydratase / 3-hydroxybutyryl-CoA epimerase: fadJ (KTJ90_05715); 3-hydroxyacyl-CoA dehydrogenase / enoyl-CoA hydratase / 3-hydroxybutyryl-CoA epimerase / enoyl-CoA isomerase: fadB (KTJ90_18080).
3. (S)-3-Hydroxyhexadecanoyl-CoA <=> 3-Oxopalmitoyl-CoA. (S)-3-Hydroxyhexadecanoyl-CoA + NAD+ <=> 3-Oxopalmitoyl-CoA + NADH + H+ (R04737, EC 1.1.1.35). Catalysed by 3-hydroxyacyl-CoA dehydrogenase / enoyl-CoA hydratase / 3-hydroxybutyryl-CoA epimerase: fadJ; 3-hydroxyacyl-CoA dehydrogenase / enoyl-CoA hydratase / 3-hydroxybutyryl-CoA epimerase / enoyl-CoA isomerase: fadB.
4. 3-Oxopalmitoyl-CoA <=> Tetradecanoyl-CoA + Acetyl-CoA. Tetradecanoyl-CoA + Acetyl-CoA <=> CoA + 3-Oxopalmitoyl-CoA (R03991, EC 2.3.1.16). Catalysed by acetyl-CoA acyltransferase: fadI (KTJ90_05710), fadA (KTJ90_18085).
5. Tetradecanoyl-CoA <=> trans-Tetradec-2-enoyl-CoA. Tetradecanoyl-CoA + FAD <=> trans-Tetradec-2-enoyl-CoA + FADH2 (R03990, EC 1.3.99.-). Catalysed by acyl-CoA dehydrogenase: fadE.
6. trans-Tetradec-2-enoyl-CoA <=> (S)-3-Hydroxytetradecanoyl-CoA. (S)-3-Hydroxytetradecanoyl-CoA <=> trans-Tetradec-2-enoyl-CoA + H2O (R04740, EC 4.2.1.17). Catalysed by 3-hydroxyacyl-CoA dehydrogenase / enoyl-CoA hydratase / 3-hydroxybutyryl-CoA epimerase: fadJ; 3-hydroxyacyl-CoA dehydrogenase / enoyl-CoA hydratase / 3-hydroxybutyryl-CoA epimerase / enoyl-CoA isomerase: fadB.
7. (S)-3-Hydroxytetradecanoyl-CoA <=> 3-Oxotetradecanoyl-CoA. (S)-3-Hydroxytetradecanoyl-CoA + NAD+ <=> 3-Oxotetradecanoyl-CoA + NADH (R04739, EC 1.1.1.35). Catalysed by 3-hydroxyacyl-CoA dehydrogenase / enoyl-CoA hydratase / 3-hydroxybutyryl-CoA epimerase: fadJ; 3-hydroxyacyl-CoA dehydrogenase / enoyl-CoA hydratase / 3-hydroxybutyryl-CoA epimerase / enoyl-CoA isomerase: fadB.
8. 3-Oxotetradecanoyl-CoA <=> Lauroyl-CoA + Acetyl-CoA. Lauroyl-CoA + Acetyl-CoA <=> CoA + 3-Oxotetradecanoyl-CoA (R03858, EC 2.3.1.16). Catalysed by acetyl-CoA acyltransferase: fadI, fadA.
9. Lauroyl-CoA <=> 2-trans-Dodecenoyl-CoA. Lauroyl-CoA + FAD <=> 2-trans-Dodecenoyl-CoA + FADH2 (R03857, EC 1.3.99.-). Catalysed by acyl-CoA dehydrogenase: fadE.
10. 2-trans-Dodecenoyl-CoA <=> (S)-3-Hydroxydodecanoyl-CoA. (S)-3-Hydroxydodecanoyl-CoA <=> 2-trans-Dodecenoyl-CoA + H2O (R04170, EC 4.2.1.17). Catalysed by 3-hydroxyacyl-CoA dehydrogenase / enoyl-CoA hydratase / 3-hydroxybutyryl-CoA epimerase: fadJ; 3-hydroxyacyl-CoA dehydrogenase / enoyl-CoA hydratase / 3-hydroxybutyryl-CoA epimerase / enoyl-CoA isomerase: fadB.
11. (S)-3-Hydroxydodecanoyl-CoA <=> 3-Oxododecanoyl-CoA. (S)-3-Hydroxydodecanoyl-CoA + NAD+ <=> 3-Oxododecanoyl-CoA + NADH + H+ (R04741, EC 1.1.1.35). Catalysed by 3-hydroxyacyl-CoA dehydrogenase / enoyl-CoA hydratase / 3-hydroxybutyryl-CoA epimerase: fadJ; 3-hydroxyacyl-CoA dehydrogenase / enoyl-CoA hydratase / 3-hydroxybutyryl-CoA epimerase / enoyl-CoA isomerase: fadB.
12. 3-Oxododecanoyl-CoA <=> Decanoyl-CoA + Acetyl-CoA. Decanoyl-CoA + Acetyl-CoA <=> CoA + 3-Oxododecanoyl-CoA (R04742, EC 2.3.1.16). Catalysed by acetyl-CoA acyltransferase: fadI, fadA.
13. Decanoyl-CoA <=> trans-Dec-2-enoyl-CoA. Decanoyl-CoA + FAD <=> trans-Dec-2-enoyl-CoA + FADH2 (R04754, EC 1.3.99.-). Catalysed by acyl-CoA dehydrogenase: fadE.
14. trans-Dec-2-enoyl-CoA <=> (S)-Hydroxydecanoyl-CoA. (S)-Hydroxydecanoyl-CoA <=> trans-Dec-2-enoyl-CoA + H2O (R04744, EC 4.2.1.17). Catalysed by 3-hydroxyacyl-CoA dehydrogenase / enoyl-CoA hydratase / 3-hydroxybutyryl-CoA epimerase: fadJ; 3-hydroxyacyl-CoA dehydrogenase / enoyl-CoA hydratase / 3-hydroxybutyryl-CoA epimerase / enoyl-CoA isomerase: fadB.
15. (S)-Hydroxydecanoyl-CoA <=> 3-Oxodecanoyl-CoA. Reaction R04743.
16. 3-Oxodecanoyl-CoA <=> Octanoyl-CoA + Acetyl-CoA. Octanoyl-CoA + Acetyl-CoA <=> CoA + 3-Oxodecanoyl-CoA (R03778, EC 2.3.1.16). Catalysed by acetyl-CoA acyltransferase: fadI, fadA.
17. Octanoyl-CoA <=> trans-Oct-2-enoyl-CoA. Octanoyl-CoA + FAD <=> trans-Oct-2-enoyl-CoA + FADH2 (R03777, EC 1.3.99.-). Catalysed by acyl-CoA dehydrogenase: fadE.
18. trans-Oct-2-enoyl-CoA <=> (S)-3-Hydroxyoctanoyl-CoA. (S)-3-Hydroxyoctanoyl-CoA <=> trans-Oct-2-enoyl-CoA + H2O (R04746, EC 4.2.1.17). Catalysed by 3-hydroxyacyl-CoA dehydrogenase / enoyl-CoA hydratase / 3-hydroxybutyryl-CoA epimerase: fadJ; 3-hydroxyacyl-CoA dehydrogenase / enoyl-CoA hydratase / 3-hydroxybutyryl-CoA epimerase / enoyl-CoA isomerase: fadB.
19. (S)-3-Hydroxyoctanoyl-CoA <=> 3-Oxooctanoyl-CoA. (S)-3-Hydroxyoctanoyl-CoA + NAD+ <=> 3-Oxooctanoyl-CoA + NADH + H+ (R04745, EC 1.1.1.35). Catalysed by 3-hydroxyacyl-CoA dehydrogenase / enoyl-CoA hydratase / 3-hydroxybutyryl-CoA epimerase: fadJ; 3-hydroxyacyl-CoA dehydrogenase / enoyl-CoA hydratase / 3-hydroxybutyryl-CoA epimerase / enoyl-CoA isomerase: fadB.
20. 3-Oxooctanoyl-CoA <=> Hexanoyl-CoA + Acetyl-CoA. Hexanoyl-CoA + Acetyl-CoA <=> CoA + 3-Oxooctanoyl-CoA (R04747, EC 2.3.1.16). Catalysed by acetyl-CoA acyltransferase: fadI, fadA.
21. Hexanoyl-CoA <=> trans-Hex-2-enoyl-CoA. Hexanoyl-CoA + FAD <=> trans-Hex-2-enoyl-CoA + FADH2 (R04751, EC 1.3.99.-). Catalysed by acyl-CoA dehydrogenase: fadE.
22. trans-Hex-2-enoyl-CoA <=> (S)-Hydroxyhexanoyl-CoA. (S)-Hydroxyhexanoyl-CoA <=> trans-Hex-2-enoyl-CoA + H2O (R04749, EC 4.2.1.17). Catalysed by 3-hydroxyacyl-CoA dehydrogenase / enoyl-CoA hydratase / 3-hydroxybutyryl-CoA epimerase: fadJ; 3-hydroxyacyl-CoA dehydrogenase / enoyl-CoA hydratase / 3-hydroxybutyryl-CoA epimerase / enoyl-CoA isomerase: fadB.
23. (S)-Hydroxyhexanoyl-CoA <=> 3-Oxohexanoyl-CoA. (S)-Hydroxyhexanoyl-CoA + NAD+ <=> 3-Oxohexanoyl-CoA + NADH + H+ (R04748, EC 1.1.1.35). Catalysed by 3-hydroxyacyl-CoA dehydrogenase / enoyl-CoA hydratase / 3-hydroxybutyryl-CoA epimerase: fadJ; 3-hydroxyacyl-CoA dehydrogenase / enoyl-CoA hydratase / 3-hydroxybutyryl-CoA epimerase / enoyl-CoA isomerase: fadB.
24. 3-Oxohexanoyl-CoA <=> Butanoyl-CoA + Acetyl-CoA. Acetyl-CoA + Butanoyl-CoA <=> CoA + 3-Oxohexanoyl-CoA (R01177, EC 2.3.1.16). Catalysed by acetyl-CoA acyltransferase: fadI, fadA.
25. Butanoyl-CoA <=> Crotonoyl-CoA. Butanoyl-CoA + FAD <=> FADH2 + Crotonoyl-CoA (R01175, EC 1.3.99.-). Catalysed by acyl-CoA dehydrogenase: fadE.
26. Crotonoyl-CoA <=> (S)-3-Hydroxybutanoyl-CoA. (S)-3-Hydroxybutanoyl-CoA <=> Crotonoyl-CoA + H2O (R03026, EC 4.2.1.17). Catalysed by 3-hydroxyacyl-CoA dehydrogenase / enoyl-CoA hydratase / 3-hydroxybutyryl-CoA epimerase: fadJ; 3-hydroxyacyl-CoA dehydrogenase / enoyl-CoA hydratase / 3-hydroxybutyryl-CoA epimerase / enoyl-CoA isomerase: fadB.
27. (S)-3-Hydroxybutanoyl-CoA <=> Acetoacetyl-CoA. (S)-3-Hydroxybutanoyl-CoA + NAD+ <=> Acetoacetyl-CoA + NADH + H+ (R01975, EC 1.1.1.35). Catalysed by 3-hydroxyacyl-CoA dehydrogenase / enoyl-CoA hydratase / 3-hydroxybutyryl-CoA epimerase: fadJ; 3-hydroxyacyl-CoA dehydrogenase / enoyl-CoA hydratase / 3-hydroxybutyryl-CoA epimerase / enoyl-CoA isomerase: fadB.
28. Acetoacetyl-CoA <=> Acetyl-CoA. 2 Acetyl-CoA <=> CoA + Acetoacetyl-CoA (R00238, EC 2.3.1.16). Catalysed by acetyl-CoA acyltransferase: fadI, fadA.

[Tetrahydrofolate biosynthesis, GTP => THF (module M00126, complete in this genome)]
1. GTP <=> Formamidopyrimidine nucleoside triphosphate. GTP + H2O <=> Formamidopyrimidine nucleoside triphosphate (R00428, EC 3.5.4.16). Catalysed by GTP cyclohydrolase IA: folE (KTJ90_06310).
2. Formamidopyrimidine nucleoside triphosphate <=> 2,5-Diaminopyrimidine nucleoside triphosphate. Formamidopyrimidine nucleoside triphosphate + H2O <=> 2,5-Diaminopyrimidine nucleoside triphosphate + Formate (R05046, EC 3.5.4.16). Catalysed by GTP cyclohydrolase IA: folE.
3. 2,5-Diaminopyrimidine nucleoside triphosphate <=> 2,5-Diamino-6-(5'-triphosphoryl-3',4'-trihydroxy-2'-oxopentyl)-amino-4-oxopyrimidine (R05048, EC 3.5.4.16). Catalysed by GTP cyclohydrolase IA: folE.
4. 2,5-Diamino-6-(5'-triphosphoryl-3',4'-trihydroxy-2'-oxopentyl)-amino-4-oxopyrimidine <=> 7,8-Dihydroneopterin 3'-triphosphate. 7,8-Dihydroneopterin 3'-triphosphate + H2O <=> 2,5-Diamino-6-(5'-triphosphoryl-3',4'-trihydroxy-2'-oxopentyl)-amino-4-oxopyrimidine (R04639, EC 3.5.4.16). Catalysed by GTP cyclohydrolase IA: folE.
5. 7,8-Dihydroneopterin 3'-triphosphate <=> Dihydroneopterin phosphate. 7,8-Dihydroneopterin 3'-triphosphate + H2O <=> Dihydroneopterin phosphate + Diphosphate (R04638, EC 3.6.1.67). Catalysed by dihydroneopterin triphosphate diphosphatase: nudB (KTJ90_07940).
6. Dihydroneopterin phosphate <=> 7,8-Dihydroneopterin. Reaction R04621.
7. 7,8-Dihydroneopterin <=> 6-(Hydroxymethyl)-7,8-dihydropterin. 7,8-Dihydroneopterin <=> Glycolaldehyde + 6-(Hydroxymethyl)-7,8-dihydropterin (R03504, EC 4.1.2.25). Catalysed by 7,8-dihydroneopterin aldolase/epimerase/oxygenase: folB (KTJ90_03050).
8. 6-(Hydroxymethyl)-7,8-dihydropterin <=> 6-Hydroxymethyl-7,8-dihydropterin diphosphate. ATP + 6-(Hydroxymethyl)-7,8-dihydropterin <=> AMP + 6-Hydroxymethyl-7,8-dihydropterin diphosphate (R03503, EC 2.7.6.3). Catalysed by 2-amino-4-hydroxy-6-hydroxymethyldihydropteridine diphosphokinase: folK (KTJ90_15560).
9. From the product of step 7: 6-(Hydroxymethyl)-7,8-dihydropterin <=> Dihydropteroate. 6-(Hydroxymethyl)-7,8-dihydropterin + 4-Aminobenzoate <=> Dihydropteroate + H2O (R03066, EC 2.5.1.15). Catalysed by dihydropteroate synthase: folP (KTJ90_16975).
10. From the product of step 8: 6-Hydroxymethyl-7,8-dihydropterin diphosphate <=> Dihydropteroate. 6-Hydroxymethyl-7,8-dihydropterin diphosphate + 4-Aminobenzoate <=> Diphosphate + Dihydropteroate (R03067, EC 2.5.1.15). Catalysed by dihydropteroate synthase: folP.
11. Dihydropteroate <=> Dihydrofolate. ATP + Dihydropteroate + L-Glutamate <=> ADP + Orthophosphate + Dihydrofolate (R02237, EC 6.3.2.12, 6.3.2.17). Catalysed by dihydrofolate synthase / folylpolyglutamate synthase: folC (KTJ90_05845).
12. Dihydrofolate <=> Tetrahydrofolate. Tetrahydrofolate + NAD+ <=> Dihydrofolate + NADH + H+ (R00936, EC 1.5.1.3). Catalysed by dihydrofolate reductase: folA (KTJ90_16015). Alternatively: Tetrahydrofolate + NADP+ <=> Dihydrofolate + NADPH + H+ (R00939, EC 1.5.1.3). Catalysed by dihydrofolate reductase: folA.

[Pentose phosphate pathway (Pentose phosphate cycle) (module M00004, complete in this genome)]
1. beta-D-Glucose 6-phosphate <=> D-Glucono-1,5-lactone 6-phosphate. beta-D-Glucose 6-phosphate + NADP+ <=> D-Glucono-1,5-lactone 6-phosphate + NADPH + H+ (R02736, EC 1.1.1.363, 1.1.1.49). Catalysed by glucose-6-phosphate 1-dehydrogenase: zwf (KTJ90_08005). Alternatively: beta-D-Glucose 6-phosphate + NAD+ <=> D-Glucono-1,5-lactone 6-phosphate + NADH + H+ (R10907, EC 1.1.1.363). Catalysed by glucose-6-phosphate 1-dehydrogenase: zwf.
2. D-Glucono-1,5-lactone 6-phosphate <=> 6-Phospho-D-gluconate. D-Glucono-1,5-lactone 6-phosphate + H2O <=> 6-Phospho-D-gluconate (R02035, EC 3.1.1.31). Catalysed by 6-phosphogluconolactonase: pgl (KTJ90_13475).
3. 6-Phospho-D-gluconate <=> D-Ribulose 5-phosphate. 6-Phospho-D-gluconate + NADP+ <=> D-Ribulose 5-phosphate + CO2 + NADPH + H+ (R01528, EC 1.1.1.44). Catalysed by 6-phosphogluconate dehydrogenase: gndA (KTJ90_06655). Alternatively: 6-Phospho-D-gluconate + NAD+ <=> D-Ribulose 5-phosphate + CO2 + NADH + H+ (R10221, EC 1.1.1.343). Catalysed by 6-phosphogluconate dehydrogenase: gndA.
4. D-Ribulose 5-phosphate <=> D-Xylulose 5-phosphate (R01529, EC 5.1.3.1). Catalysed by ribulose-phosphate 3-epimerase: rpe (KTJ90_01865).
5. From the product of step 3: D-Ribulose 5-phosphate <=> D-Ribose 5-phosphate. D-Ribose 5-phosphate <=> D-Ribulose 5-phosphate (R01056, EC 5.3.1.6). Catalysed by ribose 5-phosphate isomerase A: rpiA (KTJ90_03695).
6. D-Ribose 5-phosphate + D-Xylulose 5-phosphate <=> Sedoheptulose 7-phosphate + D-Glyceraldehyde 3-phosphate. Sedoheptulose 7-phosphate + D-Glyceraldehyde 3-phosphate <=> D-Ribose 5-phosphate + D-Xylulose 5-phosphate (R01641, EC 2.2.1.1). Catalysed by transketolase: tkt (KTJ90_05330).
7. Sedoheptulose 7-phosphate + D-Glyceraldehyde 3-phosphate <=> D-Erythrose 4-phosphate + D-Fructose 6-phosphate (R08575, EC 2.2.1.2). Catalysed by transaldolase: tal (KTJ90_05335), tal (KTJ90_16105).
8. D-Erythrose 4-phosphate + D-Xylulose 5-phosphate <=> D-Fructose 6-phosphate + D-Glyceraldehyde 3-phosphate. D-Fructose 6-phosphate + D-Glyceraldehyde 3-phosphate <=> D-Erythrose 4-phosphate + D-Xylulose 5-phosphate (R01067, EC 2.2.1.1). Catalysed by transketolase: tkt.
9. D-Fructose 6-phosphate <=> alpha-D-Glucose 6-phosphate. alpha-D-Glucose 6-phosphate <=> D-Fructose 6-phosphate (R13199, EC 5.3.1.9). Catalysed by glucose-6-phosphate isomerase: pgi (KTJ90_17815).
10. alpha-D-Glucose 6-phosphate <=> beta-D-Glucose 6-phosphate (R02739, EC 5.3.1.9). Catalysed by glucose-6-phosphate isomerase: pgi.

[Valine/isoleucine biosynthesis, pyruvate => valine / 2-oxobutanoate => isoleucine (module M00019, complete in this genome)]
1. Pyruvate <=> (S)-2-Acetolactate. (S)-2-Acetolactate + CO2 <=> 2 Pyruvate (R00226, EC 2.2.1.6). Catalysed by acetolactate synthase I/III small subunit: ilvN (KTJ90_15895); acetolactate synthase II small subunit: ilvM (KTJ90_00980).
2. (S)-2-Acetolactate <=> 3-Hydroxy-3-methyl-2-oxobutanoic acid (R05071, EC 1.1.1.86). Catalysed by ketol-acid reductoisomerase: ilvC (KTJ90_01005).
3. 3-Hydroxy-3-methyl-2-oxobutanoic acid => (R)-2,3-Dihydroxy-3-methylbutanoate. (R)-2,3-Dihydroxy-3-methylbutanoate + NADP+ <=> 3-Hydroxy-3-methyl-2-oxobutanoic acid + NADPH + H+ (R04440, EC 1.1.1.86). Catalysed by ketol-acid reductoisomerase: ilvC.
Alternative to steps 2-3: (S)-2-Acetolactate => (R)-2,3-Dihydroxy-3-methylbutanoate. (R)-2,3-Dihydroxy-3-methylbutanoate + NADP+ <=> (S)-2-Acetolactate + NADPH + H+ (R04439, EC 1.1.1.86). Catalysed by ketol-acid reductoisomerase: ilvC.
4. (R)-2,3-Dihydroxy-3-methylbutanoate <=> 3-Methyl-2-oxobutanoic acid. (R)-2,3-Dihydroxy-3-methylbutanoate <=> 3-Methyl-2-oxobutanoic acid + H2O (R04441, EC 4.2.1.9). Catalysed by dihydroxy-acid dehydratase: ilvD (KTJ90_00990).
5. 3-Methyl-2-oxobutanoic acid <=> L-Valine. L-Valine + 2-Oxoglutarate <=> 3-Methyl-2-oxobutanoic acid + L-Glutamate (R01214, EC 2.6.1.42). Catalysed by branched-chain amino acid aminotransferase: KTJ90_00985.
6. New starting compound: 2-Oxobutanoate <=> (S)-2-Aceto-2-hydroxybutanoate. Pyruvate + 2-Oxobutanoate <=> (S)-2-Aceto-2-hydroxybutanoate + CO2 (R08648, EC 2.2.1.6). Catalysed by acetolactate synthase I/III small subunit: ilvN; acetolactate synthase II small subunit: ilvM.
7. (S)-2-Aceto-2-hydroxybutanoate <=> (R)-3-Hydroxy-3-methyl-2-oxopentanoate (R05069, EC 1.1.1.86). Catalysed by ketol-acid reductoisomerase: ilvC.
8. (R)-3-Hydroxy-3-methyl-2-oxopentanoate => (R)-2,3-Dihydroxy-3-methylpentanoate. (R)-2,3-Dihydroxy-3-methylpentanoate + NADP+ <=> (R)-3-Hydroxy-3-methyl-2-oxopentanoate + NADPH + H+ (R05068, EC 1.1.1.86). Catalysed by ketol-acid reductoisomerase: ilvC.
9. (R)-2,3-Dihydroxy-3-methylpentanoate <=> (S)-3-Methyl-2-oxopentanoic acid. (R)-2,3-Dihydroxy-3-methylpentanoate <=> (S)-3-Methyl-2-oxopentanoic acid + H2O (R05070, EC 4.2.1.9). Catalysed by dihydroxy-acid dehydratase: ilvD.
10. (S)-3-Methyl-2-oxopentanoic acid <=> L-Isoleucine. L-Isoleucine + 2-Oxoglutarate <=> (S)-3-Methyl-2-oxopentanoic acid + L-Glutamate (R02199, EC 2.6.1.42). Catalysed by branched-chain amino acid aminotransferase: KTJ90_00985.

[De novo purine biosynthesis, PRPP + glutamine => IMP (module M00048, complete in this genome)]
1. 5-Phospho-alpha-D-ribose 1-diphosphate + L-Glutamine <=> 5-Phosphoribosylamine. 5-Phosphoribosylamine + Diphosphate + L-Glutamate <=> L-Glutamine + 5-Phospho-alpha-D-ribose 1-diphosphate + H2O (R01072, EC 2.4.2.14). Catalysed by amidophosphoribosyltransferase: purF (KTJ90_05860).
2. 5-Phosphoribosylamine <=> 5'-Phosphoribosylglycinamide. ATP + 5-Phosphoribosylamine + Glycine <=> ADP + Orthophosphate + 5'-Phosphoribosylglycinamide (R04144, EC 6.3.4.13). Catalysed by phosphoribosylamine---glycine ligase: purD (KTJ90_17895).
3. 5'-Phosphoribosylglycinamide <=> 5'-Phosphoribosyl-N-formylglycinamide. 10-Formyltetrahydrofolate + 5'-Phosphoribosylglycinamide <=> Tetrahydrofolate + 5'-Phosphoribosyl-N-formylglycinamide (R04325, EC 2.1.2.2). Catalysed by phosphoribosylglycinamide formyltransferase 1: purN (KTJ90_05155). Alternatively: Formate + ATP + 5'-Phosphoribosylglycinamide <=> ADP + Orthophosphate + 5'-Phosphoribosyl-N-formylglycinamide (R06974, EC 6.3.1.21). Catalysed by phosphoribosylglycinamide formyltransferase 2: purT (KTJ90_08015).
4. 5'-Phosphoribosyl-N-formylglycinamide <=> 2-(Formamido)-N1-(5'-phosphoribosyl)acetamidine. ATP + 5'-Phosphoribosyl-N-formylglycinamide + L-Glutamine + H2O <=> ADP + Orthophosphate + 2-(Formamido)-N1-(5'-phosphoribosyl)acetamidine + L-Glutamate (R04463, EC 6.3.5.3). Catalysed by phosphoribosylformylglycinamidine synthase: purL (KTJ90_04910).
5. 2-(Formamido)-N1-(5'-phosphoribosyl)acetamidine <=> Aminoimidazole ribotide. ATP + 2-(Formamido)-N1-(5'-phosphoribosyl)acetamidine <=> ADP + Orthophosphate + Aminoimidazole ribotide (R04208, EC 6.3.3.1). Catalysed by phosphoribosylformylglycinamidine cyclo-ligase: purM (KTJ90_05160).
6. Aminoimidazole ribotide <=> 5-Carboxyamino-1-(5-phospho-D-ribosyl)imidazole. ATP + Aminoimidazole ribotide + HCO3- <=> ADP + Orthophosphate + 5-Carboxyamino-1-(5-phospho-D-ribosyl)imidazole (R07404, EC 6.3.4.18). Catalysed by 5-(carboxyamino)imidazole ribonucleotide synthase: purK (KTJ90_14275).
7. 5-Carboxyamino-1-(5-phospho-D-ribosyl)imidazole <=> 1-(5-Phospho-D-ribosyl)-5-amino-4-imidazolecarboxylate (R07405, EC 5.4.99.18). Catalysed by 5-(carboxyamino)imidazole ribonucleotide mutase: purE (KTJ90_14270).
8. 1-(5-Phospho-D-ribosyl)-5-amino-4-imidazolecarboxylate <=> 1-(5'-Phosphoribosyl)-5-amino-4-(N-succinocarboxamide)-imidazole. Reaction R04591.
9. 1-(5'-Phosphoribosyl)-5-amino-4-(N-succinocarboxamide)-imidazole <=> 1-(5'-Phosphoribosyl)-5-amino-4-imidazolecarboxamide. 1-(5'-Phosphoribosyl)-5-amino-4-(N-succinocarboxamide)-imidazole <=> Fumarate + 1-(5'-Phosphoribosyl)-5-amino-4-imidazolecarboxamide (R04559, EC 4.3.2.2). Catalysed by adenylosuccinate lyase: purB (KTJ90_11855).
10. 1-(5'-Phosphoribosyl)-5-amino-4-imidazolecarboxamide <=> 1-(5'-Phosphoribosyl)-5-formamido-4-imidazolecarboxamide. 10-Formyltetrahydrofolate + 1-(5'-Phosphoribosyl)-5-amino-4-imidazolecarboxamide <=> Tetrahydrofolate + 1-(5'-Phosphoribosyl)-5-formamido-4-imidazolecarboxamide (R04560, EC 2.1.2.3). Catalysed by phosphoribosylaminoimidazolecarboxamide formyltransferase / IMP cyclohydrolase: purH (KTJ90_17890).
11. 1-(5'-Phosphoribosyl)-5-formamido-4-imidazolecarboxamide <=> IMP. IMP + H2O <=> 1-(5'-Phosphoribosyl)-5-formamido-4-imidazolecarboxamide (R01127, EC 3.5.4.10). Catalysed by phosphoribosylaminoimidazolecarboxamide formyltransferase / IMP cyclohydrolase: purH.

[Heme biosynthesis, plants and bacteria, glutamate => heme (module M00121, complete in this genome)]
1. L-Glutamate <=> L-Glutamyl-tRNA(Glu). tRNA(Glu) + L-Glutamate + ATP <=> L-Glutamyl-tRNA(Glu) + Diphosphate + AMP (R05578, EC 6.1.1.17). Catalysed by glutamyl-tRNA synthetase: gltX (KTJ90_05480).
2. L-Glutamyl-tRNA(Glu) <=> (S)-4-Amino-5-oxopentanoate. L-Glutamyl-tRNA(Glu) + NADPH + H+ <=> (S)-4-Amino-5-oxopentanoate + tRNA(Glu) + NADP+ (R04109, EC 1.2.1.70). Catalysed by glutamyl-tRNA reductase: hemA (KTJ90_11080).
3. (S)-4-Amino-5-oxopentanoate <=> 5-Aminolevulinate. 5-Aminolevulinate <=> (S)-4-Amino-5-oxopentanoate (R02272, EC 5.4.3.8). Catalysed by glutamate-1-semialdehyde 2,1-aminomutase: hemL (KTJ90_15500).
4. 5-Aminolevulinate <=> Porphobilinogen. 2 5-Aminolevulinate <=> Porphobilinogen + 2 H2O (R00036, EC 4.2.1.24). Catalysed by porphobilinogen synthase: hemB (KTJ90_01380).
